peptidoglycan maturation (meso-diaminopimelate containing) in an organism that the file does not name
Subsystem of combine_halo_meta100_iJO1366_gap_fill_with_core_biomass_without_missing_genes (Halo-GEM), a genome-scale metabolic model of an organism that the file does not name. It holds 5 reactions and 6 genes.

1. peptidoglycan DD-transpeptidase (RXN-16659), EC 3.4.16.4
   CPD-17927 + CPD-17931 => a nascent peptidoglycan with D,D cross-links (meso-diaminopimelate containing) + D-alanine  (cytosol)
   Genes: g2676

2. D-alanyl-D-alanine carboxypeptidase;peptidoglycan DD-carboxypeptidase (RXN-16649), EC 3.4.16.4
   CPD-17927 + H2O => CPD-17926 + D-alanine  (cytosol)
   Genes: g2676 or g2146 or g3565

3. murein transpeptidase (RXN-16665)
   CPD-17926 + glycine => a nascent peptidoglycan with (L-alanyl-gamma-D-glutamyl-meso-2,6-diaminopimeloyl-glycine) tetrapeptide + D-alanine  (cytosol)
   Genes: g2991 or g2863 or g3577

4. L,D carboxypeptidase;L,D-carboxypeptidase;L, D carboxypeptidase (RXN-16664), EC 3.4.17.13
   CPD-17926 + H2O => a nascent peptidoglycan with (L-alanyl-gamma-D-glutamyl-meso-2,6-diaminopimelate) tripeptide + D-alanine  (cytosol)
   Genes: g2991 or g2863 or g3577

5. L,D transpeptidase (RXN-16660)
   CPD-17926 + CPD-17931 => a nascent peptidoglycan with L,D cross links (meso-diaminopimelate containing) + D-alanine  (cytosol)
   Genes: g2863